One subsystem of KBase model GCF_000019725.1, a genome-scale metabolic model of Methylobacterium radiotolerans JCM 2831: 6 reactions and 6 genes.
The model file names no subsystems; reactions are grouped by the subsystem or pathway that their identifiers have in BiGG, VMH, KEGG or MetaCyc, so a group may be only a fragment of its pathway.

reaction | equation | compartment | EC | gene rule | PMID
ATP:4-amino-5-hydroxymethyl-2-methylpyrimidine 5-phosphotransferase | ATP + Toxopyrimidine <=> ADP + H+ + 4-Amino-5-phosphomethyl-2-methylpyrimidine | cytosol | 2.7.1.49 | thiD [MRAD2831_RS41675] | -
ATP:4-amino-2-methyl-5-phosphomethylpyrimidine phosphotransferase | ATP + H+ + 4-Amino-5-phosphomethyl-2-methylpyrimidine <=> ADP + 4-Amino-2-methyl-5-diphosphomethylpyrimidine | cytosol | 2.7.4.7 | thiD [MRAD2831_RS41675] | -
2-methyl-4-amino-5-hydroxymethylpyrimidine-diphosphate:4-methyl-5-(2-phosphoethyl)-thiazole 2-methyl-4-aminopyridine-5-methenyltransferase | 4-Methyl-5--2-phosphoethyl-thiazole + 4-Amino-2-methyl-5-diphosphomethylpyrimidine <=> PPi + Thiamine phosphate | cytosol | 2.5.1.3 | MRAD2831_RS32790 and thiE [MRAD2831_RS41680] | -
ATP:thiamin-phosphate phosphotransferase | ATP + H+ + Thiamine phosphate <=> ADP + TPP | cytosol | 2.7.4.16 | thiL [MRAD2831_RS51715] | -
glycine oxidase | Glycine => 3 H+ + Iminoglycine | cytosol | 1.4.3.19 | thiO [MRAD2831_RS34875] | -
1-Deoxy-D-xylulose-5-phosphate pyruvate-lyase (carboxylating) | Pyruvate + H+ + Glyceraldehyde3-phosphate => CO2 + 1-deoxy-D-xylulose5-phosphate | cytosol | 2.2.1.7 | dxs [MRAD2831_RS49135] and dxs [MRAD2831_RS51785] | -

Subsystem: Thiamine metabolism